1225197.5 (emmamglass/PATHGENN): Amino sugar and nucleotide sugar metabolism
Organism: Streptococcus mutans B04Sm5
10 reactions and 11 genes.
The model file names no subsystems; reactions are grouped by the subsystem or pathway that their identifiers have in BiGG, VMH, KEGG or MetaCyc, so a group may be only a fragment of its pathway.
Gene identifiers with a prefix, such as rmr:Rmar_0925, appear to be sequence matches in KEGG and can belong to other species.

reaction | equation | compartment | EC | gene rule | PMID
chitobiose N-acetylglucosaminohydrolase | Chitobiose + H2O <=> 2 N-Acetyl-beta-D-glucosamine | cytosol | 3.2.1.52 | rmr:Rmar_0925 or fbe:FF125_09250 | -
UDP-N-acetylmuramate:NADP+ oxidoreductase | NADP + UDP-MurNAc <=> NADPH + H+ + UDP-N-acetylglucosamine enolpyruvate | cytosol | 1.1.1.158, 1.3.1.98 | smu:SMU_972 | -
UDP-N-acetylmuramate:NADP+ oxidoreductase | UDP-MurNAc + NAD <=> NADH + H+ + UDP-N-acetylglucosamine enolpyruvate | cytosol | 1.1.1.158, 1.3.1.98 | smu:SMU_972 | -
N-Acetyl-D-glucosamine-6-phosphate amidohydrolase | N-Acetyl-D-glucosamine 6-phosphate + H2O <=> Acetate + D-Glucosamine phosphate | cytosol | 3.5.1.25 | smu:SMU_435 | -
Phosphoglucosamine Mutase | D-Glucosamine phosphate <=> D-Glucosamine1-phosphate | cytosol | 5.4.2.10 | smut:SMUGS5_06365 | -
Glucosamine-1-Phosphate N-Acetyltransferase | Acetyl-CoA + D-Glucosamine1-phosphate => CoA + H+ + N-Acetyl-D-glucosamine1-phosphate | cytosol | 2.3.1.157 | smu:SMU_1635 | -
Udp-N-Acetylglucosamine Diphosphorylase | N-Acetyl-D-glucosamine1-phosphate + UTP <=> PPi + UDP-N-acetylglucosamine | cytosol | 2.7.7.23 | smu:SMU_1635 | -
Phosphoenolpyruvate:Udp-N-Acetyl-D-Glucosamine 1-Carboxyvinyl-Transferase | UDP-N-acetylglucosamine + Phosphoenolpyruvate => UDP-N-acetylglucosamine enolpyruvate + Phosphate | cytosol | 2.5.1.7 | smu:SMU_1525 or sox:TM7x_02965 or smc:SmuNN2025_0538 | -
UDP-N-acetyl-D-glucosamine 2-epimerase | UDP-N-acetylglucosamine <=> UDP-N-acetyl-D-mannosamine | cytosol | 5.1.3.14 | smu:SMU_1437 | -
D-Glucosamine-6-Phosphate Aminohydrolase (Ketol Isomerizing) | H2O + D-Glucosamine phosphate <=> NH3 + 6-O-phosphonato-beta-D-fructofuranose | cytosol | 3.5.99.6 | smc:SmuNN2025_1351 | -

Genes: smut:SMUGS5_06365, rmr:Rmar_0925, fbe:FF125_09250, smc:SmuNN2025_1351, smu:SMU_1525, sox:TM7x_02965, smc:SmuNN2025_0538, smu:SMU_1437, smu:SMU_972, smu:SMU_435, smu:SMU_1635